A KEGG organism pathway
Organism: Microbacterium suwonense (Prokaryotes > Bacteria > Actinomycetota > Microbacterium) (part 3 of 6)
Projected from a reference pathway through KEGG orthologs, so not all of it need apply to this organism.

Reaction sequence 42 (genes listed for only part of it):
(2) 1-Deoxy-D-xylulose 5-phosphate <=> 2-C-Methyl-D-erythritol 4-phosphate. 2-C-Methyl-D-erythritol 4-phosphate + NADP+ <=> 1-Deoxy-D-xylulose 5-phosphate + NADPH + H+ (R05688, EC 1.1.1.267). Catalysed by 1-deoxy-D-xylulose-5-phosphate reductoisomerase: dxr (GCM10025863_12470).
(3) 2-C-Methyl-D-erythritol 4-phosphate <=> 4-(Cytidine 5'-diphospho)-2-C-methyl-D-erythritol. 2-C-Methyl-D-erythritol 4-phosphate + CTP <=> 4-(Cytidine 5'-diphospho)-2-C-methyl-D-erythritol + Diphosphate (R05633, EC 2.7.7.60). Catalysed by 2-C-methyl-D-erythritol 4-phosphate cytidylyltransferase / 2-C-methyl-D-erythritol 2,4-cyclodiphosphate synthase: ispDF (GCM10025863_01330).
(4) 4-(Cytidine 5'-diphospho)-2-C-methyl-D-erythritol <=> 2-Phospho-4-(cytidine 5'-diphospho)-2-C-methyl-D-erythritol. 4-(Cytidine 5'-diphospho)-2-C-methyl-D-erythritol + ATP <=> 2-Phospho-4-(cytidine 5'-diphospho)-2-C-methyl-D-erythritol + ADP (R05634, EC 2.7.1.148). Catalysed by 4-diphosphocytidyl-2-C-methyl-D-erythritol kinase: ispE (GCM10025863_03010).
(5) 2-Phospho-4-(cytidine 5'-diphospho)-2-C-methyl-D-erythritol <=> 2-C-Methyl-D-erythritol 2,4-cyclodiphosphate. 2-Phospho-4-(cytidine 5'-diphospho)-2-C-methyl-D-erythritol <=> 2-C-Methyl-D-erythritol 2,4-cyclodiphosphate + CMP (R05637, EC 4.6.1.12). Catalysed by 2-C-methyl-D-erythritol 4-phosphate cytidylyltransferase / 2-C-methyl-D-erythritol 2,4-cyclodiphosphate synthase: ispDF.
(6) 2-C-Methyl-D-erythritol 2,4-cyclodiphosphate <=> 1-Hydroxy-2-methyl-2-butenyl 4-diphosphate. 2-C-Methyl-D-erythritol 2,4-cyclodiphosphate + 2 Reduced ferredoxin <=> 1-Hydroxy-2-methyl-2-butenyl 4-diphosphate + H2O + 2 Oxidized ferredoxin (R08689, EC 1.17.7.1). Catalysed by (E)-4-hydroxy-3-methylbut-2-enyl-diphosphate synthase: ispG (GCM10025863_12400). Alternatively: 1-Hydroxy-2-methyl-2-butenyl 4-diphosphate + H2O + Oxidized flavodoxin <=> 2-C-Methyl-D-erythritol 2,4-cyclodiphosphate + Reduced flavodoxin (R10859, EC 1.17.7.3). Catalysed by (E)-4-hydroxy-3-methylbut-2-enyl-diphosphate synthase: ispG.
(7) 1-Hydroxy-2-methyl-2-butenyl 4-diphosphate <=> Isopentenyl diphosphate. 1-Hydroxy-2-methyl-2-butenyl 4-diphosphate + 2 Reduced ferredoxin + 2 H+ <=> Isopentenyl diphosphate + 2 Oxidized ferredoxin + H2O (R05884, EC 1.17.7.4). Catalysed by 4-hydroxy-3-methylbut-2-en-1-yl diphosphate reductase: ispH (GCM10025863_15430).
(8) Isopentenyl diphosphate <=> Dimethylallyl diphosphate. Reaction R01123. No gene is listed for this step.

Reaction sequence 43 (genes listed for only part of it):
(1) Phenylacetic acid <=> Phenylacetyl-CoA. Reaction R02539. No gene is listed for this step.
(2) Phenylacetyl-CoA <=> 2-(1,2-Epoxy-1,2-dihydrophenyl)acetyl-CoA. Phenylacetyl-CoA + Oxygen + NADPH + H+ <=> 2-(1,2-Epoxy-1,2-dihydrophenyl)acetyl-CoA + H2O + NADP+ (R09838, EC 1.14.13.149). Catalysed by ring-1,2-phenylacetyl-CoA epoxidase subunit PaaA: paaA (GCM10025863_16290); ring-1,2-phenylacetyl-CoA epoxidase subunit PaaC: GCM10025863_16300; ring-1,2-phenylacetyl-CoA epoxidase subunit PaaD: paaD (GCM10025863_16310); ring-1,2-phenylacetyl-CoA epoxidase subunit PaaE: paaE (GCM10025863_16320).
(3) 2-(1,2-Epoxy-1,2-dihydrophenyl)acetyl-CoA <=> 2-Oxepin-2(3H)-ylideneacetyl-CoA (R09837, EC 5.3.3.18). Catalysed by 2-(1,2-epoxy-1,2-dihydrophenyl)acetyl-CoA isomerase: GCM10025863_19790.
(4) 2-Oxepin-2(3H)-ylideneacetyl-CoA <=> 3-Oxo-5,6-dehydrosuberyl-CoA semialdehyde. 2-Oxepin-2(3H)-ylideneacetyl-CoA + H2O <=> 3-Oxo-5,6-dehydrosuberyl-CoA semialdehyde (R09836, EC 3.3.2.12). Catalysed by oxepin-CoA hydrolase / 3-oxo-5,6-dehydrosuberyl-CoA semialdehyde dehydrogenase: paaZ (GCM10025863_16230).
(5) 3-Oxo-5,6-dehydrosuberyl-CoA semialdehyde <=> 3-Oxo-5,6-dehydrosuberyl-CoA. 3-Oxo-5,6-dehydrosuberyl-CoA semialdehyde + NADP+ + H2O <=> 3-Oxo-5,6-dehydrosuberyl-CoA + NADPH + H+ (R09820, EC 1.2.1.91). Catalysed by oxepin-CoA hydrolase / 3-oxo-5,6-dehydrosuberyl-CoA semialdehyde dehydrogenase: paaZ.
(6) 3-Oxo-5,6-dehydrosuberyl-CoA <=> 5-Carboxy-2-pentenoyl-CoA. 3-Oxo-5,6-dehydrosuberyl-CoA + CoA <=> 5-Carboxy-2-pentenoyl-CoA + Acetyl-CoA (R09839, EC 2.3.1.223). Catalysed by 2-(1,2-epoxy-1,2-dihydrophenyl)acetyl-CoA isomerase: GCM10025863_19790.
(7) 5-Carboxy-2-pentenoyl-CoA <=> (3S)-3-Hydroxyadipyl-CoA. 5-Carboxy-2-pentenoyl-CoA + H2O <=> (3S)-3-Hydroxyadipyl-CoA (R06942, EC 4.2.1.17). Catalysed by enoyl-CoA hydratase: GCM10025863_30060.
(8) (3S)-3-Hydroxyadipyl-CoA <=> 3-Oxoadipyl-CoA. (3S)-3-Hydroxyadipyl-CoA + NAD+ <=> 3-Oxoadipyl-CoA + NADH + H+ (R06941, EC 1.1.1.157). Catalysed by 3-hydroxybutyryl-CoA dehydrogenase: GCM10025863_16210.
(9) 3-Oxoadipyl-CoA <=> Succinyl-CoA. Succinyl-CoA + Acetyl-CoA <=> CoA + 3-Oxoadipyl-CoA (R00829, EC 2.3.1.16). Catalysed by acetyl-CoA acyltransferase: fadA_1, fadA_3.

Reaction sequence 44 (genes listed for only part of it):
(1) L-Glutamyl-tRNA(Glu) <=> (S)-4-Amino-5-oxopentanoate. Reaction R04109 (hemA), as in step 2 of reaction sequence 39.
(2) (S)-4-Amino-5-oxopentanoate <=> 5-Aminolevulinate. Reaction R02272 (hemL), as in step 3 of reaction sequence 39.
(3) 5-Aminolevulinate <=> Porphobilinogen. Reaction R00036 (GCM10025863_28650), as in step 4 of reaction sequence 39.
(4) Porphobilinogen <=> Hydroxymethylbilane. Reaction R00084 (GCM10025863_28630), as in step 5 of reaction sequence 39.
(5) Hydroxymethylbilane <=> Uroporphyrinogen III. Reaction R03165 (GCM10025863_28640), as in step 6 of reaction sequence 39.
(6) Uroporphyrinogen III <=> Coproporphyrinogen III. Reaction R03197 (hemE), as in step 7 of reaction sequence 39.
(7) Coproporphyrinogen III <=> Coproporphyrin III. Coproporphyrinogen III + 3 Oxygen <=> Coproporphyrin III + 3 Hydrogen peroxide (R04178, EC 1.3.3.15). Catalysed by protoporphyrinogen/coproporphyrinogen III oxidase: GCM10025863_28580.
(8) Coproporphyrin III <=> Fe-coproporphyrin III. Fe-coproporphyrin III + 2 H+ <=> Coproporphyrin III + Fe2+ (R11329, EC 4.99.1.9). Catalysed by protoporphyrin/coproporphyrin ferrochelatase: hemH.
(9) Fe-coproporphyrin III <=> Heme. Reaction R11522. No gene is listed for this step.

Reaction sequence 45 (genes listed for only part of it):
(1) Chorismate <=> Isochorismate (R01717, EC 5.4.4.2). Catalysed by isochorismate synthase: GCM10025863_31830.
(2) Isochorismate <=> 2-Succinyl-5-enolpyruvyl-6-hydroxy-3-cyclohexene-1-carboxylate. Isochorismate + 2-Oxoglutarate <=> 2-Succinyl-5-enolpyruvyl-6-hydroxy-3-cyclohexene-1-carboxylate + CO2 (R08165, EC 2.2.1.9). Catalysed by 2-succinyl-5-enolpyruvyl-6-hydroxy-3-cyclohexene-1-carboxylate synthase: GCM10025863_31750.
(3) 2-Succinyl-5-enolpyruvyl-6-hydroxy-3-cyclohexene-1-carboxylate <=> (1R,6R)-6-Hydroxy-2-succinylcyclohexa-2,4-diene-1-carboxylate. Reaction R08166. No gene is listed for this step.
(4) (1R,6R)-6-Hydroxy-2-succinylcyclohexa-2,4-diene-1-carboxylate <=> 2-Succinylbenzoate. 2-Succinylbenzoate + H2O <=> (1R,6R)-6-Hydroxy-2-succinylcyclohexa-2,4-diene-1-carboxylate (R04031, EC 4.2.1.113). Catalysed by o-succinylbenzoate synthase: menC (GCM10025863_20070).
(5) 2-Succinylbenzoate <=> 2-Succinylbenzoyl-CoA. ATP + 2-Succinylbenzoate + CoA <=> AMP + Diphosphate + 2-Succinylbenzoyl-CoA (R04030, EC 6.2.1.26). Catalysed by o-succinylbenzoate---CoA ligase: menE (GCM10025863_20010).
(6) 2-Succinylbenzoyl-CoA <=> 1,4-Dihydroxy-2-naphthoyl-CoA. 2-Succinylbenzoyl-CoA <=> 1,4-Dihydroxy-2-naphthoyl-CoA + H2O (R07263, EC 4.1.3.36). Catalysed by naphthoate synthase: menB (GCM10025863_20020).
(7) 1,4-Dihydroxy-2-naphthoyl-CoA <=> 1,4-Dihydroxy-2-naphthoate. Reaction R07262. No gene is listed for this step.
(8) 1,4-Dihydroxy-2-naphthoate + all-trans-Polyprenyl diphosphate <=> Demethylmenaquinol. all-trans-Polyprenyl diphosphate + 1,4-Dihydroxy-2-naphthoate <=> Demethylmenaquinol + Diphosphate + CO2 (R10757, EC 2.5.1.74). Catalysed by 1,4-dihydroxy-2-naphthoate polyprenyltransferase: GCM10025863_31710.
(9) Demethylmenaquinol <=> Menaquinol. Demethylmenaquinol + S-Adenosyl-L-methionine <=> Menaquinol + S-Adenosyl-L-homocysteine (R09736, EC 2.1.1.163). Catalysed by demethylmenaquinone methyltransferase / 2-methoxy-6-polyprenyl-1,4-benzoquinol methylase: GCM10025863_31790, GCM10025863_31800.

Reaction sequence 46 (genes listed for only part of it):
(1) Phosphoenolpyruvate + D-Erythrose 4-phosphate <=> 2-Dehydro-3-deoxy-D-arabino-heptonate 7-phosphate. Phosphoenolpyruvate + D-Erythrose 4-phosphate + H2O <=> 2-Dehydro-3-deoxy-D-arabino-heptonate 7-phosphate + Orthophosphate (R01826, EC 2.5.1.54). Catalysed by 3-deoxy-7-phosphoheptulonate synthase: GCM10025863_04990, GCM10025863_08360.
(2) 2-Dehydro-3-deoxy-D-arabino-heptonate 7-phosphate <=> 3-Dehydroquinate. 2-Dehydro-3-deoxy-D-arabino-heptonate 7-phosphate <=> 3-Dehydroquinate + Orthophosphate (R03083, EC 4.2.3.4). Catalysed by 3-dehydroquinate synthase: aroB (GCM10025863_08700).
(3) 3-Dehydroquinate <=> 3-Dehydroshikimate. 3-Dehydroquinate <=> 3-Dehydroshikimate + H2O (R03084, EC 4.2.1.10). Catalysed by 3-dehydroquinate dehydratase II: aroQ (GCM10025863_08730).
(4) 3-Dehydroshikimate <=> Shikimate. Reaction R02413. No gene is listed for this step.
(5) Shikimate <=> Shikimate 3-phosphate. ATP + Shikimate <=> ADP + Shikimate 3-phosphate (R02412, EC 2.7.1.71). Catalysed by shikimate kinase: GCM10025863_08690.
(6) Shikimate 3-phosphate <=> 5-O-(1-Carboxyvinyl)-3-phosphoshikimate. Phosphoenolpyruvate + Shikimate 3-phosphate <=> Orthophosphate + 5-O-(1-Carboxyvinyl)-3-phosphoshikimate (R03460, EC 2.5.1.19). Catalysed by 3-phosphoshikimate 1-carboxyvinyltransferase: aroA1 (GCM10025863_13350).
(7) 5-O-(1-Carboxyvinyl)-3-phosphoshikimate <=> Chorismate. 5-O-(1-Carboxyvinyl)-3-phosphoshikimate <=> Chorismate + Orthophosphate (R01714, EC 4.2.3.5). Catalysed by chorismate synthase: aroC (GCM10025863_08680).

Reaction sequence 47 (genes listed for only part of it):
(1) L-Leucine <=> 4-Methyl-2-oxopentanoate. L-Leucine + 2-Oxoglutarate <=> 4-Methyl-2-oxopentanoate + L-Glutamate (R01090, EC 2.6.1.42). Catalysed by branched-chain amino acid aminotransferase: ilvE.
(2) 4-Methyl-2-oxopentanoate + Enzyme N6-(lipoyl)lysine => [Dihydrolipoyllysine-residue (2-methylpropanoyl)transferase] S-(3-methylbutanoyl)dihydrolipoyllysine. 4-Methyl-2-oxopentanoate + Thiamin diphosphate <=> 3-Methyl-1-hydroxybutyl-ThPP + CO2 (R07601, EC 1.2.4.4). Catalysed by 2-oxoisovalerate dehydrogenase E1 component subunit alpha: GCM10025863_09770, pdhA (GCM10025863_16160), GCM10025863_26840; 2-oxoisovalerate dehydrogenase E1 component subunit beta: GCM10025863_09750, GCM10025863_16170, GCM10025863_26850. Then: 3-Methyl-1-hydroxybutyl-ThPP + Enzyme N6-(lipoyl)lysine <=> [Dihydrolipoyllysine-residue (2-methylpropanoyl)transferase] S-(3-methylbutanoyl)dihydrolipoyllysine + Thiamin diphosphate (R07602, EC 1.2.4.4). Catalysed by 2-oxoisovalerate dehydrogenase E1 component subunit alpha: GCM10025863_09770, pdhA, GCM10025863_26840; 2-oxoisovalerate dehydrogenase E1 component subunit beta: GCM10025863_09750, GCM10025863_16170, GCM10025863_26850.
(3) [Dihydrolipoyllysine-residue (2-methylpropanoyl)transferase] S-(3-methylbutanoyl)dihydrolipoyllysine <=> 3-Methylbutanoyl-CoA + Enzyme N6-(dihydrolipoyl)lysine. 3-Methylbutanoyl-CoA + Enzyme N6-(dihydrolipoyl)lysine <=> CoA + [Dihydrolipoyllysine-residue (2-methylpropanoyl)transferase] S-(3-methylbutanoyl)dihydrolipoyllysine (R04097, EC 2.3.1.168). Catalysed by 2-oxoisovalerate dehydrogenase E2 component (dihydrolipoyl transacylase): GCM10025863_09740, GCM10025863_16180, GCM10025863_26860.
(4) Enzyme N6-(dihydrolipoyl)lysine <=> Enzyme N6-(lipoyl)lysine. Reaction R07618 (GCM10025863_04880, pdhD), as in step 6 of reaction sequence 2.
(5) From the product of step 3: 3-Methylbutanoyl-CoA <=> 3-Methylcrotonyl-CoA. 3-Methylbutanoyl-CoA + FAD <=> 3-Methylcrotonyl-CoA + FADH2 (R04095, EC 1.3.8.7). Catalysed by acyl-CoA dehydrogenase: GCM10025863_22660.
(6) 3-Methylcrotonyl-CoA <=> 3-Methylglutaconyl-CoA. Reaction R04138. No gene is listed for this step.
(7) 3-Methylglutaconyl-CoA <=> (S)-3-Hydroxy-3-methylglutaryl-CoA. Reaction R02085. No gene is listed for this step.
(8) (S)-3-Hydroxy-3-methylglutaryl-CoA <=> Acetoacetate. Reaction R01360. No gene is listed for this step.

Reaction sequence 48 (genes listed for only part of it):
(1) L-Glutamine <=> Carbamoyl phosphate. Reaction R00575 (carB, carA), as in step 2 of reaction sequence 14.
(2) Carbamoyl phosphate <=> N-Carbamoyl-L-aspartate. Carbamoyl phosphate + L-Aspartate <=> Orthophosphate + N-Carbamoyl-L-aspartate (R01397, EC 2.1.3.2). Catalysed by aspartate carbamoyltransferase catalytic subunit: pyrB (GCM10025863_08800).
(3) N-Carbamoyl-L-aspartate <=> (S)-Dihydroorotate. Reaction R01993. No gene is listed for this step.
(4) (S)-Dihydroorotate <=> Orotate. (S)-Dihydroorotate + Quinone <=> Orotate + Hydroquinone (R01868, EC 1.3.5.2). Catalysed by dihydroorotate dehydrogenase: GCM10025863_05290.
(5) Orotate + 5-Phospho-alpha-D-ribose 1-diphosphate <=> Orotidine 5'-phosphate. Orotidine 5'-phosphate + Diphosphate <=> Orotate + 5-Phospho-alpha-D-ribose 1-diphosphate (R01870, EC 2.4.2.10). Catalysed by orotate phosphoribosyltransferase: pyrE (GCM10025863_28220).
(6) Orotidine 5'-phosphate <=> UMP. Orotidine 5'-phosphate <=> UMP + CO2 (R00965, EC 4.1.1.23). Catalysed by orotidine-5'-phosphate decarboxylase: GCM10025863_08880.

Reaction sequence 49 (genes listed for only part of it):
(1) Acetyl-CoA + Oxaloacetate <=> Citrate. Reaction R00351 (gltA, GCM10025863_29260), as in step 1 of reaction sequence 2.
(2) Citrate <=> cis-Aconitate. Reaction R01325 (GCM10025863_08170), as in step 2 of reaction sequence 2.
(3) cis-Aconitate <=> Isocitrate. Reaction R01900 (GCM10025863_08170), as in step 2 of reaction sequence 2.
(4) Isocitrate <=> Glyoxylate. Isocitrate <=> Succinate + Glyoxylate (R00479, EC 4.1.3.1). Catalysed by isocitrate/methylisocitrate lyase: GCM10025863_00010, GCM10025863_32660.
(5) Acetyl-CoA + Glyoxylate <=> (S)-Malate. (S)-Malate + CoA <=> Acetyl-CoA + H2O + Glyoxylate (R00472, EC 2.3.3.9). Catalysed by malate synthase: aceB_1 (GCM10025863_00020), glcB1 (GCM10025863_23860), aceB_2 (GCM10025863_32670).
(6) (S)-Malate <=> Oxaloacetate. Reaction R00342. No gene is listed for this step.

Reaction sequence 50 (genes listed for only part of it):
(1) trans-Cinnamate <=> cis-3-(3-Carboxyethenyl)-3,5-cyclohexadiene-1,2-diol. trans-Cinnamate + Oxygen + NADH + H+ <=> cis-3-(3-Carboxyethenyl)-3,5-cyclohexadiene-1,2-diol + NAD+ (R06783, EC 1.14.12.19). Catalysed by 3-phenylpropionate/trans-cinnamate dioxygenase ferredoxin reductase component: GCM10025863_20660; 3-phenylpropionate/trans-cinnamate dioxygenase ferredoxin component: GCM10025863_07060.
(2) cis-3-(3-Carboxyethenyl)-3,5-cyclohexadiene-1,2-diol <=> trans-2,3-Dihydroxycinnamate. Reaction R06785. No gene is listed for this step.
(3) From the substrate of step 1: trans-Cinnamate <=> trans-3-Hydroxycinnamate. Reaction R06781. No gene is listed for this step.
(4) trans-3-Hydroxycinnamate <=> trans-2,3-Dihydroxycinnamate. trans-3-Hydroxycinnamate + Oxygen + NADH + H+ <=> trans-2,3-Dihydroxycinnamate + H2O + NAD+ (R06787, EC 1.14.13.127). Catalysed by 3-(3-hydroxy-phenyl)propionate hydroxylase: GCM10025863_18870, mhpA_2 (GCM10025863_18920).
(5) trans-2,3-Dihydroxycinnamate <=> 2-Hydroxy-6-ketononatrienedioate. trans-2,3-Dihydroxycinnamate + Oxygen <=> 2-Hydroxy-6-ketononatrienedioate (R06788, EC 1.13.11.16). Catalysed by 2,3-dihydroxyphenylpropionate 1,2-dioxygenase: GCM10025863_18970.
(6) 2-Hydroxy-6-ketononatrienedioate <=> 2-Hydroxy-2,4-pentadienoate. 2-Hydroxy-6-ketononatrienedioate + H2O <=> 2-Hydroxy-2,4-pentadienoate + Fumarate (R06789, EC 3.7.1.14). Catalysed by 2-hydroxy-6-oxonona-2,4-dienedioate hydrolase: GCM10025863_18960.
(7) 2-Hydroxy-2,4-pentadienoate <=> 4-Hydroxy-2-oxopentanoate. 2-Hydroxy-2,4-pentadienoate + H2O <=> 4-Hydroxy-2-oxopentanoate (R02601, EC 4.2.1.80). Catalysed by 2-keto-4-pentenoate hydratase: mhpD (GCM10025863_18950).
(8) 4-Hydroxy-2-oxopentanoate <=> Acetaldehyde. Reaction R00750. No gene is listed for this step.
(9) Acetaldehyde <=> Acetyl-CoA. Reaction R00228. No gene is listed for this step.

Reaction sequence 51 (genes listed for only part of it):
(1) L-Tryptophan <=> L-Formylkynurenine. L-Tryptophan + Oxygen <=> L-Formylkynurenine (R00678, EC 1.13.11.11). Catalysed by tryptophan 2,3-dioxygenase: kynA (GCM10025863_31170).
(2) L-Formylkynurenine <=> L-Kynurenine. Reaction R01959. No gene is listed for this step.
(3) L-Kynurenine <=> 3-Hydroxy-L-kynurenine. Reaction R01960. No gene is listed for this step.
(4) 3-Hydroxy-L-kynurenine <=> 3-Hydroxyanthranilate. 3-Hydroxy-L-kynurenine + H2O <=> 3-Hydroxyanthranilate + L-Alanine (R02668, EC 3.7.1.3). Catalysed by kynureninase: GCM10025863_31150.
(5) 3-Hydroxyanthranilate <=> 2-Amino-3-carboxymuconate semialdehyde. Reaction R02665. No gene is listed for this step.
(6) 2-Amino-3-carboxymuconate semialdehyde <=> Quinolinate. Quinolinate + H2O <=> 2-Amino-3-carboxymuconate semialdehyde (R04293). Non-enzymatic.
(7) Quinolinate <=> Nicotinate D-ribonucleotide. Reaction R03348 (GCM10025863_14950), as in step 3 of reaction sequence 10.
(8) Nicotinate D-ribonucleotide <=> Deamino-NAD+. Reaction R03005 (nadD), as in step 4 of reaction sequence 10.
(9) Deamino-NAD+ <=> NAD+. Reaction R00189 (nadE), as in step 5 of reaction sequence 10.

Reaction sequence 52 (genes listed for only part of it):
(1) Acetyl-CoA <=> Malonyl-CoA. ATP + Acetyl-CoA + HCO3- <=> ADP + Orthophosphate + Malonyl-CoA (R00742, EC 6.4.1.2). Catalysed by acetyl-CoA/propionyl-CoA/long-chain acyl-CoA carboxylase, biotin carboxylase, biotin carboxyl carrier protein: GCM10025863_03540, GCM10025863_09700.
(2) Malonyl-CoA <=> Malonyl-[acyl-carrier protein]. Malonyl-CoA + Acyl-carrier protein <=> CoA + Malonyl-[acyl-carrier protein] (R01626, EC 2.3.1.39). Catalysed by [acyl-carrier-protein] S-malonyltransferase: GCM10025863_07610.
(3) From the substrate of step 1: Acetyl-CoA <=> Acetyl-[acyl-carrier protein]. Reaction R01624. No gene is listed for this step.
(4) Acetyl-[acyl-carrier protein] + Malonyl-[acyl-carrier protein] <=> Acetoacetyl-[acp]. Acetyl-[acyl-carrier protein] + Malonyl-[acyl-carrier protein] <=> Acetoacetyl-[acp] + CO2 + Acyl-carrier protein (R04355, EC 2.3.1.179). Catalysed by 3-oxoacyl-[acyl-carrier-protein] synthase II: GCM10025863_07580.
- Alternative to steps 3-4: Acetyl-CoA + Malonyl-[acyl-carrier protein] <=> Acetoacetyl-[acp]. Acetyl-CoA + Malonyl-[acyl-carrier protein] <=> Acetoacetyl-[acp] + CoA + CO2 (R10707, EC 2.3.1.180). Catalysed by 3-oxoacyl-[acyl-carrier-protein] synthase III: GCM10025863_07600.

Reaction sequence 53 (genes listed for only part of it):
(1) GTP <=> (8S)-3',8-Cyclo-7,8-dihydroguanosine 5'-triphosphate. GTP + S-Adenosyl-L-methionine + Reduced acceptor <=> (8S)-3',8-Cyclo-7,8-dihydroguanosine 5'-triphosphate + 5'-Deoxyadenosine + L-Methionine + Acceptor (R09394, EC 4.1.99.22). Catalysed by GTP 3',8-cyclase: GCM10025863_00740.
(2) (8S)-3',8-Cyclo-7,8-dihydroguanosine 5'-triphosphate <=> Precursor Z. (8S)-3',8-Cyclo-7,8-dihydroguanosine 5'-triphosphate + H2O <=> Precursor Z + Diphosphate (R11372, EC 4.6.1.17). Catalysed by cyclic pyranopterin monophosphate synthase: moaC (GCM10025863_00630).
(3) Precursor Z <=> Molybdopterin. Precursor Z + 2 Thiocarboxy-[sulfur-carrier protein] <=> Molybdopterin + 2 Sulfur-carrier protein (R09395, EC 2.8.1.12). Catalysed by molybdopterin synthase catalytic subunit: GCM10025863_00590.
(4) Molybdopterin <=> Adenylated molybdopterin. Reaction R09726. No gene is listed for this step.
(5) Adenylated molybdopterin <=> Molybdoenzyme molybdenum cofactor. Adenylated molybdopterin + Molybdate <=> Molybdoenzyme molybdenum cofactor + AMP + H2O (R09735, EC 2.10.1.1). Catalysed by molybdopterin molybdotransferase: moeA (GCM10025863_00640).

Reaction sequence 54 (genes listed for only part of it):
(1) AMP <=> IMP. Reaction R00181. No gene is listed for this step.
(2) IMP <=> Inosine. IMP + H2O <=> Inosine + Orthophosphate (R01126, EC 3.1.3.5). Catalysed by 5'-nucleotidase: GCM10025863_17380.
(3) From the substrate of step 1: AMP <=> Adenosine. AMP + H2O <=> Adenosine + Orthophosphate (R00183, EC 3.1.3.5). Catalysed by 5'-nucleotidase: GCM10025863_17380.
(4) Adenosine <=> Inosine. Adenosine + H2O <=> Inosine + Ammonia (R01560, EC 3.5.4.4). Catalysed by adenosine deaminase: add1 (GCM10025863_03390).
(5) Inosine <=> Hypoxanthine. Inosine + Orthophosphate <=> Hypoxanthine + alpha-D-Ribose 1-phosphate (R01863, EC 2.4.2.1). Catalysed by purine-nucleoside phosphorylase: GCM10025863_03520.
(6) Hypoxanthine <=> Xanthine. Reaction R01768 or R01769. No gene is listed for this step.
(7) Xanthine <=> Urate. Reaction R02103 or R02107. No gene is listed for this step.

Reaction sequence 55 (genes listed for only part of it):
(1) Decaprenol phosphate + UDP-N-acetyl-D-glucosamine <=> GlcNAc-pyrophosphoryldecaprenol. UDP-N-acetyl-D-glucosamine + Decaprenol phosphate <=> UMP + GlcNAc-pyrophosphoryldecaprenol (R12075, EC 2.7.8.35). Catalysed by UDP-GlcNAc:undecaprenyl-phosphate/decaprenyl-phosphate GlcNAc-1-phosphate transferase: GCM10025863_12670.
(2) GlcNAc-pyrophosphoryldecaprenol + dTDP-L-rhamnose <=> Rhamnosyl-N-acetyl-glucosaminyl-decaprenyl diphosphate. Reaction R12077. No gene is listed for this step.
(3) Rhamnosyl-N-acetyl-glucosaminyl-decaprenyl diphosphate + UDP-alpha-D-galactofuranose <=> Glycolipid 3. UDP-alpha-D-galactofuranose + Rhamnosyl-N-acetyl-glucosaminyl-decaprenyl diphosphate <=> UDP + Glycolipid 3 (R12078, EC 2.4.1.287). Catalysed by rhamnopyranosyl-N-acetylglucosaminyl-diphospho-decaprenol beta-1,3/1,4-galactofuranosyltransferase: GCM10025863_13840.
(4) Glycolipid 3 <=> Glycolipid 4. UDP-alpha-D-galactofuranose + Glycolipid 3 <=> UDP + Glycolipid 4 (R12079, EC 2.4.1.287). Catalysed by rhamnopyranosyl-N-acetylglucosaminyl-diphospho-decaprenol beta-1,3/1,4-galactofuranosyltransferase: GCM10025863_13840.
(5) Glycolipid 4 <=> Glycolipid 5. UDP-alpha-D-galactofuranose + Glycolipid 4 <=> UDP + Glycolipid 5 (R12080, EC 2.4.1.288). Catalysed by galactofuranosylgalactofuranosylrhamnosyl-N-acetylglucosaminyl-diphospho-decaprenol beta-1,5/1,6-galactofuranosyltransferase: GCM10025863_13820.

Reaction sequence 56:
(1) Chorismate <=> Prephenate (R01715, EC 5.4.99.5). Catalysed by chorismate mutase: GCM10025863_24500.
(2) Prephenate <=> Phenylpyruvate. Prephenate <=> Phenylpyruvate + H2O + CO2 (R01373, EC 4.2.1.51). Catalysed by prephenate dehydratase: GCM10025863_30620.
(3) Phenylpyruvate <=> L-Phenylalanine. L-Phenylalanine + 2-Oxoglutarate <=> Phenylpyruvate + L-Glutamate (R00694, EC 2.6.1.1, 2.6.1.9). Catalysed by aspartate aminotransferase: GCM10025863_32630; histidinol-phosphate aminotransferase: hisC, pat.

Reaction sequence 57:
(1) Chorismate <=> Prephenate. Reaction R01715 (GCM10025863_24500), as in step 1 of reaction sequence 56.
(2) Prephenate <=> 3-(4-Hydroxyphenyl)pyruvate. Prephenate + NAD+ <=> 3-(4-Hydroxyphenyl)pyruvate + CO2 + NADH + H+ (R01728, EC 1.3.1.12). Catalysed by prephenate dehydrogenase: GCM10025863_04520.
(3) 3-(4-Hydroxyphenyl)pyruvate <=> L-Tyrosine. L-Tyrosine + 2-Oxoglutarate <=> 3-(4-Hydroxyphenyl)pyruvate + L-Glutamate (R00734, EC 2.6.1.1, 2.6.1.9). Catalysed by aspartate aminotransferase: GCM10025863_32630; histidinol-phosphate aminotransferase: hisC, pat.

Reaction sequence 58 (genes listed for only part of it):
(1) L-Glutamate <=> 4-Aminobutanoate. Reaction R00261. No gene is listed for this step.
(2) 4-Aminobutanoate <=> Succinate semialdehyde. 4-Aminobutanoate + 2-Oxoglutarate <=> Succinate semialdehyde + L-Glutamate (R01648, EC 2.6.1.19). Catalysed by 4-aminobutyrate aminotransferase / (S)-3-amino-2-methylpropionate transaminase / 5-aminovalerate transaminase: gabT_1 (GCM10025863_00050), gabT_2 (GCM10025863_32710).
(3) Succinate semialdehyde <=> Succinate. Succinate semialdehyde + NAD+ + H2O <=> Succinate + NADH + H+ (R00713, EC 1.2.1.16). Catalysed by succinate-semialdehyde dehydrogenase / glutarate-semialdehyde dehydrogenase: GCM10025863_00060, GCM10025863_00070, GCM10025863_32720, GCM10025863_32730. Alternatively: Succinate semialdehyde + NADP+ + H2O <=> Succinate + NADPH + H+ (R00714, EC 1.2.1.16, 1.2.1.79). Catalysed by succinate-semialdehyde dehydrogenase / glutarate-semialdehyde dehydrogenase: GCM10025863_00060, GCM10025863_00070, GCM10025863_32720, GCM10025863_32730.

Reaction sequence 59:
(1) Dimethylallyl diphosphate + Isopentenyl diphosphate <=> Geranyl diphosphate. Dimethylallyl diphosphate + Isopentenyl diphosphate <=> Diphosphate + Geranyl diphosphate (R01658, EC 2.5.1.1). Catalysed by geranylgeranyl diphosphate synthase, type I: GCM10025863_05030.
(2) Geranyl diphosphate + Isopentenyl diphosphate <=> trans,trans-Farnesyl diphosphate. Geranyl diphosphate + Isopentenyl diphosphate <=> Diphosphate + trans,trans-Farnesyl diphosphate (R02003, EC 2.5.1.10). Catalysed by geranylgeranyl diphosphate synthase, type I: GCM10025863_05030.
(3) trans,trans-Farnesyl diphosphate + Isopentenyl diphosphate <=> Geranylgeranyl diphosphate. trans,trans-Farnesyl diphosphate + Isopentenyl diphosphate <=> Diphosphate + Geranylgeranyl diphosphate (R02061, EC 2.5.1.29). Catalysed by geranylgeranyl diphosphate synthase, type I: GCM10025863_05030.

Reaction sequence 60 (genes listed for only part of it):
(1) Tetrahydrofolate <=> 5,10-Methylenetetrahydrofolate. 5,10-Methylenetetrahydrofolate + Glycine + H2O <=> Tetrahydrofolate + L-Serine (R00945, EC 2.1.2.1). Catalysed by glycine hydroxymethyltransferase: glyA (GCM10025863_16720).
(2) 5,10-Methylenetetrahydrofolate <=> 5,10-Methenyltetrahydrofolate. 5,10-Methylenetetrahydrofolate + NADP+ <=> 5,10-Methenyltetrahydrofolate + NADPH (R01220, EC 1.5.1.5). Catalysed by methylenetetrahydrofolate dehydrogenase (NADP+) / methenyltetrahydrofolate cyclohydrolase: folD (GCM10025863_16710).
(3) 5,10-Methenyltetrahydrofolate <=> 10-Formyltetrahydrofolate. 5,10-Methenyltetrahydrofolate + H2O <=> 10-Formyltetrahydrofolate + H+ (R01655, EC 3.5.4.9). Catalysed by methylenetetrahydrofolate dehydrogenase (NADP+) / methenyltetrahydrofolate cyclohydrolase: folD.
(4) 10-Formyltetrahydrofolate <=> Tetrahydrofolate. Reaction R00943. No gene is listed for this step.

Reaction sequence 61 (genes listed for only part of it):
(1) Nitrate <=> Nitrite. Nitrite + Acceptor + H2O <=> Nitrate + Reduced acceptor (R00798, EC 1.7.99.-). Catalysed by nitrate reductase / nitrite oxidoreductase, alpha subunit: GCM10025863_30960; nitrate reductase / nitrite oxidoreductase, beta subunit: narH (GCM10025863_30970); nitrate reductase gamma subunit: narI (GCM10025863_30990).
(2) Nitrite <=> Nitric oxide. Nitric oxide + H2O + Ferricytochrome c <=> Nitrite + Ferrocytochrome c + H+ (R00783, EC 1.7.2.1). Catalysed by nitrite reductase (NO-forming): GCM10025863_19810. Alternatively: Nitric oxide + H2O + Oxidized azurin <=> Nitrite + Reduced azurin + H+ (R00785, EC 1.7.2.1). Catalysed by nitrite reductase (NO-forming): GCM10025863_19810.
(3) Nitric oxide <=> Nitrous oxide. Reaction R00294. No gene is listed for this step.
(4) Nitrous oxide <=> Nitrogen. Reaction R02804. No gene is listed for this step.

Reaction sequence 62 (genes listed for only part of it):
(1) 3,4-Dihydroxyphenylacetate <=> 2-Hydroxy-5-carboxymethylmuconate semialdehyde. Reaction R03303. No gene is listed for this step.
(2) 2-Hydroxy-5-carboxymethylmuconate semialdehyde <=> 5-Carboxymethyl-2-hydroxymuconate. 2-Hydroxy-5-carboxymethylmuconate semialdehyde + NAD+ + H2O <=> 5-Carboxymethyl-2-hydroxymuconate + NADH + H+ (R04418, EC 1.2.1.60). Catalysed by 5-carboxymethyl-2-hydroxymuconic-semialdehyde dehydrogenase: GCM10025863_16510.
(3) 5-Carboxymethyl-2-hydroxymuconate <=> 5-Carboxy-2-oxohept-3-enedioate. Reaction R04379. No gene is listed for this step.
(4) 5-Carboxy-2-oxohept-3-enedioate <=> 2-Hydroxyhepta-2,4-dienedioate. 5-Carboxy-2-oxohept-3-enedioate <=> 2-Hydroxyhepta-2,4-dienedioate + CO2 (R04380, EC 4.1.1.68). Catalysed by 5-oxopent-3-ene-1,2,5-tricarboxylate decarboxylase / 2-hydroxyhepta-2,4-diene-1,7-dioate isomerase: GCM10025863_16490.
(5) 2-Hydroxyhepta-2,4-dienedioate <=> 2-Oxohept-3-enedioate. 2-Oxohept-3-enedioate <=> 2-Hydroxyhepta-2,4-dienedioate (R04134, EC 5.3.3.-). Catalysed by 5-oxopent-3-ene-1,2,5-tricarboxylate decarboxylase / 2-hydroxyhepta-2,4-diene-1,7-dioate isomerase: GCM10025863_16490.

Reaction sequence 63 (genes listed for only part of it):
(1) Pyruvate <=> (R)-2-Methylmalate. Reaction R07399. No gene is listed for this step.
(2) (R)-2-Methylmalate <=> 2-Methylmaleate. (R)-2-Methylmalate <=> 2-Methylmaleate + H2O (R03896, EC 4.2.1.35). Catalysed by 3-isopropylmalate/(R)-2-methylmalate dehydratase large subunit: leuC; 3-isopropylmalate/(R)-2-methylmalate dehydratase small subunit: leuD.
(3) 2-Methylmaleate <=> D-erythro-3-Methylmalate. 2-Methylmaleate + H2O <=> D-erythro-3-Methylmalate (R03898, EC 4.2.1.35). Catalysed by 3-isopropylmalate/(R)-2-methylmalate dehydratase large subunit: leuC; 3-isopropylmalate/(R)-2-methylmalate dehydratase small subunit: leuD.
(4) D-erythro-3-Methylmalate <=> 2-Oxobutanoate. 2-Oxobutanoate + CO2 + NADH + H+ <=> D-erythro-3-Methylmalate + NAD+ (R00994, EC 1.1.1.85). Catalysed by 3-isopropylmalate dehydrogenase: leuB.

Reaction sequence 64 (genes listed for only part of it):
(1) L-Methionine <=> S-Adenosyl-L-methionine. Orthophosphate + Diphosphate + S-Adenosyl-L-methionine <=> ATP + L-Methionine + H2O (R00177, EC 2.5.1.6). Catalysed by S-adenosylmethionine synthetase: metK (GCM10025863_08910).
(2) S-Adenosyl-L-methionine <=> S-Adenosyl-L-homocysteine. Reaction R10404. No gene is listed for this step.
(3) S-Adenosyl-L-homocysteine <=> S-Ribosyl-L-homocysteine. S-Adenosyl-L-homocysteine + H2O <=> S-Ribosyl-L-homocysteine + Adenine (R00194, EC 3.2.2.9). Catalysed by adenosylhomocysteine nucleosidase: GCM10025863_20410.
(4) S-Ribosyl-L-homocysteine <=> L-Homocysteine. S-Ribosyl-L-homocysteine <=> (S)-4,5-Dihydroxypentane-2,3-dione + L-Homocysteine (R01291, EC 4.4.1.21). Catalysed by S-ribosylhomocysteine lyase: luxS (GCM10025863_15530).
(5) L-Homocysteine <=> L-Cystathionine. Reaction R10305. No gene is listed for this step.
(6) L-Cystathionine <=> L-Cysteine. Reaction R01001. No gene is listed for this step.

Reaction sequence 65 (genes listed for only part of it):
(1) D-Glucose 1-phosphate <=> UDP-glucose. Reaction R00289 (GCM10025863_01810), as in step 3 of reaction sequence 22.
(2) UDP-glucose <=> Amylose. Reaction R00292. No gene is listed for this step.
(3) From the substrate of step 1: D-Glucose 1-phosphate <=> ADP-glucose. ATP + D-Glucose 1-phosphate <=> Diphosphate + ADP-glucose (R00948, EC 2.7.7.27). Catalysed by glucose-1-phosphate adenylyltransferase: glgC (GCM10025863_07300).
(4) ADP-glucose <=> Amylose. Reaction R02421. No gene is listed for this step.
(5) Amylose <=> Starch (R02110, EC 2.4.1.18). Catalysed by 1,4-alpha-glucan branching enzyme: glgB (GCM10025863_10140).

Reaction sequence 66 (genes listed for only part of it):
(1) Betaine <=> N,N-Dimethylglycine. Reaction R13016. No gene is listed for this step.
(2) N,N-Dimethylglycine <=> Sarcosine. Reaction R01564 or R01565 or R13028. No gene is listed for this step.
(3) Sarcosine <=> Glycine. Sarcosine + H2O + Oxygen <=> Glycine + Formaldehyde + Hydrogen peroxide (R00610, EC 1.5.3.1). Catalysed by sarcosine oxidase: solA (GCM10025863_17490).
(4) Glycine <=> L-Serine. Reaction R00945 (glyA), as in step 1 of reaction sequence 60.
(5) L-Serine <=> Pyruvate. L-Serine <=> Pyruvate + Ammonia (R00220, EC 4.3.1.17, 4.3.1.19). Catalysed by L-serine dehydratase: sda (GCM10025863_20820); threonine dehydratase: GCM10025863_15570.

Reaction sequence 67 (genes listed for only part of it):
(1) GMP <=> Guanosine. GMP + H2O <=> Guanosine + Orthophosphate (R01227, EC 3.1.3.5). Catalysed by 5'-nucleotidase: GCM10025863_17380.
(2) Guanosine <=> Guanine. Guanosine + Orthophosphate <=> Guanine + alpha-D-Ribose 1-phosphate (R02147, EC 2.4.2.1). Catalysed by purine-nucleoside phosphorylase: GCM10025863_03520.
(3) Guanine <=> Xanthine. Reaction R01676. No gene is listed for this step.
(4) Xanthine <=> Urate. Reaction R02103 or R02107. No gene is listed for this step.

Reaction sequence 68 (genes listed for only part of it):
(1) UDP-N-acetyl-alpha-D-glucosamine <=> UDP-N-acetyl-2-amino-2-deoxy-D-glucuronate. UDP-N-acetyl-alpha-D-glucosamine + 2 NAD+ + H2O <=> UDP-N-acetyl-2-amino-2-deoxy-D-glucuronate + 2 NADH + 2 H+ (R00421, EC 1.1.1.136). Catalysed by UDP-N-acetyl-D-glucosamine/UDP-N-acetyl-D-galactosamine dehydrogenase: wbpO (GCM10025863_18410).
(2) UDP-N-acetyl-2-amino-2-deoxy-D-glucuronate <=> UDP-N-acetyl-D-galactosaminuronic acid. Reaction R08706. No gene is listed for this step.
(3) From the substrate of step 1: UDP-N-acetyl-alpha-D-glucosamine <=> UDP-N-acetyl-D-galactosamine. Reaction R00418. No gene is listed for this step.

The pathway described above: Metabolic pathways - Microbacterium suwonense
KEGG pathway msuw01100
